Glutathione metabolism - Acinetobacter sp. 2019-01-05
KEGG pathway aczq00480
Organism: Acinetobacter sp. 2019-01-05 (Prokaryotes > Bacteria > other Gammaproteobacteria > Acinetobacter)
Projected from a reference pathway through KEGG orthologs, so not all of it need apply to this organism.
Only part of this genome's gene assignments is listed here.
Class: Metabolism > Metabolism of other amino acids

[Glutathione biosynthesis, glutamate => glutathione (module M00118, complete in this genome)]
(1) L-Glutamate => gamma-L-Glutamyl-L-cysteine. ATP + L-Glutamate + L-Cysteine <=> ADP + Orthophosphate + gamma-L-Glutamyl-L-cysteine (R00894, EC 6.3.2.2). Catalysed by glutamate---cysteine ligase: gshA (SC192_00590).
(2) gamma-L-Glutamyl-L-cysteine => Glutathione. ATP + gamma-L-Glutamyl-L-cysteine + Glycine <=> ADP + Orthophosphate + Glutathione (R00497, EC 6.3.2.3). Catalysed by glutathione synthase: gshB (SC192_00740).

[Further reactions]
Glutathione => Cys-Gly + L-Glutamate. Glutathione + H2O <=> Cys-Gly + L-Glutamate (R00494, EC 3.4.19.13). Catalysed by gamma-glutamyltranspeptidase / glutathione hydrolase: ggt (SC192_13995).
Cys-Gly => Glycine + L-Cysteine. Cys-Gly + H2O <=> L-Cysteine + Glycine (R00899, EC 3.4.11.2). Catalysed by aminopeptidase N: pepN (SC192_11555).
Glutathione + L-Amino acid => (5-L-Glutamyl)-L-amino acid + Cys-Gly. Glutathione + L-Amino acid <=> Cys-Gly + (5-L-Glutamyl)-L-amino acid (R01262, EC 2.3.2.2). Catalysed by gamma-glutamyltranspeptidase / glutathione hydrolase: ggt.
R-S-Glutathione => R-S-Cysteinylglycine + L-Glutamate. R-S-Glutathione + H2O <=> R-S-Cysteinylglycine + L-Glutamate (R03916, EC 2.3.2.2). Catalysed by gamma-glutamyltranspeptidase / glutathione hydrolase: ggt.
R-S-Cysteinylglycine => S-Substituted L-cysteine + Glycine. R-S-Cysteinylglycine + H2O <=> S-Substituted L-cysteine + Glycine (R04951, EC 3.4.11.2). Catalysed by aminopeptidase N: pepN.

[Modules complete in this genome]
Glutathione biosynthesis, glutamate => glutathione (M00118)
